A KEGG organism pathway
Organism: Arthrobacter alpinus R3.8 (Prokaryotes > Bacteria > Actinomycetota > Arthrobacter)
The steps and any description are KEGG's general ones. This genome's genes are matched to them by orthology.

## Reactions
(6Z,9Z,12Z,15Z,18Z,21Z)-Tetracosahexaenoyl-CoA => (2E,6Z,9Z,12Z,15Z,18Z,21Z)-Tetracosaheptaenoyl-CoA. (6Z,9Z,12Z,15Z,18Z,21Z)-Tetracosahexaenoyl-CoA + Oxygen <=> (2E,6Z,9Z,12Z,15Z,18Z,21Z)-Tetracosaheptaenoyl-CoA + Hydrogen peroxide (R07934, EC 1.3.3.6). Catalysed by acyl-CoA oxidase: AOC05_06810.
(6Z,9Z,12Z,15Z,18Z)-Tetracosapentaenoyl-CoA => (2E,6Z,9Z,12Z,15Z,18Z)-Tetracosahexaenoyl-CoA. (6Z,9Z,12Z,15Z,18Z)-Tetracosapentaenoyl-CoA + Oxygen <=> (2E,6Z,9Z,12Z,15Z,18Z)-Tetracosahexaenoyl-CoA + Hydrogen peroxide (R07950, EC 1.3.3.6). Catalysed by acyl-CoA oxidase: AOC05_06810.
Palmitoyl-CoA => Hexadecanoic acid. Palmitoyl-CoA + H2O <=> CoA + Hexadecanoic acid (R01274, EC 3.1.2.2, 3.1.2.20, 3.1.2.-). Catalysed by acyl-CoA thioesterase I: AOC05_03125; acyl-CoA thioesterase II: AOC05_08140, AOC05_11125.

The pathway described above: Biosynthesis of unsaturated fatty acids - Arthrobacter alpinus R3.8
KEGG pathway aaq01040
Class: Metabolism > Lipid metabolism
